A KEGG organism pathway
Organism: Rhizobium sp. SRDI969 (Prokaryotes > Bacteria > Alphaproteobacteria > Rhizobium)
Derived from the reference map by orthology, which does not show that the pathway is active here.
Only part of this genome's gene assignments is listed here.

## Genes
- dnaK (N2A41_23025): molecular chaperone DnaK [K04043]
- groL (N2A41_02615): chaperonin GroEL [K04077; EC 5.6.1.7]
- groL (N2A41_05580): chaperonin GroEL [K04077; EC 5.6.1.7]
- groL (N2A41_05800): chaperonin GroEL [K04077; EC 5.6.1.7]
- groL (N2A41_26440): chaperonin GroEL [K04077; EC 5.6.1.7]
- N2A41_20470: gamma-glutamylcyclotransferase [K07232; EC 4.3.2.7]

The pathway described above: Integrated stress response (ISR) signaling pathway - Rhizobium sp. SRDI969
KEGG pathway rhis04156
Class: Cellular Processes > Cell growth and death
